# De Novo Triacylglycerol Biosynthesis TG(i-24:0/i-13:0/a-25:0) (SMP0043018, PW043922)

Organism: Homo sapiens
Category: Metabolic

## Description
A triglyceride (TG, triacylglycerol, TAG, or triacylglyceride) is an ester derived from glycerol and three fatty acids. Triglycerides are the main constituents of body fat in humans and other animals, as well as vegetable fat. They are also present in the blood to enable the bidirectional transference of adipose fat and blood glucose from the liver, and are a major component of human skin oils. (Wikipedia) De novo biosynthesis of triglycerides is also known as the phosphatidic acid pathway, and it is mainly associated with the liver and adipose tissue. All membrane-localized enzymes are coloured dark green in the image. First, dihydroxyacetone phosphate (or glycerone phosphate) from glycolysis is used by the cytosolic enzyme glycerol-3-phosphate dehydrogenase [NAD(+)] to synthesize sn-glycerol 3-phosphate. Second, the mitochondrial outer membrane enzyme glycerol-3-phosphate acyltransferase esterifies an acyl-group to the sn-1 position of sn-glycerol 3-phosphate to form 1-acyl-sn-glycerol 3-phosphate (lysophosphatidic acid or LPA). The next three steps are localized to the endoplasmic reticulum membrane. The enzyme 1-acyl-sn-glycerol-3-phosphate acyltransferase converts LPA into phosphatidic acid (1,2-diacyl-sn-glycerol 3-phosphate) by esterifying an acyl-group to the sn-2 position of the glycerol backbone. Next, magnesium-dependent phosphatidate phosphatase catalyzes the conversion of phosphatidic acid into diacylglycerol. Last, the enzyme diacylglycerol O-acyltransferase synthesizes triacylglycerol from diacylglycerol and a fatty acyl-CoA.

## Reactions
1. NADH + Dihydroxyacetone phosphate + Hydrogen Ion => NAD + Glycerol 3-phosphate; enzyme: Glycerol-3-phosphate dehydrogenase [NAD(+)], cytoplasmic (GPD1)
2. Isotetracosanoyl-CoA + Glycerol 3-phosphate => Coenzyme A + LPA(i-24:0/0:0); enzyme: Glycerol-3-phosphate acyltransferase 1, mitochondrial (GPAM)
3. LPA(i-24:0/0:0) + Isotridecanoyl-CoA => Coenzyme A + PA(i-24:0/i-13:0); enzyme: 1-acyl-sn-glycerol-3-phosphate acyltransferase alpha (AGPAT1)
4. Water + PA(i-24:0/i-13:0) => Phosphate + DG(i-24:0/i-13:0/0:0); enzyme: Phosphatidate phosphatase LPIN1 (LPIN1)
5. Anteisopentacosanoyl-CoA + DG(i-24:0/i-13:0/0:0) => Coenzyme A + TG(i-24:0/i-13:0/a-25:0); enzyme: Diacylglycerol O-acyltransferase 1 (DGAT1)

## Linked pathways
Glycolysis via Dihydroxyacetone phosphate

## Proteins
Glycerol-3-phosphate acyltransferase 1, mitochondrial (GPAM, Q9HCL2); Glycerol-3-phosphate dehydrogenase [NAD(+)], cytoplasmic (GPD1, P21695); 1-acyl-sn-glycerol-3-phosphate acyltransferase alpha (AGPAT1, Q99943); Diacylglycerol O-acyltransferase 1 (DGAT1, O75907); Phosphatidate phosphatase LPIN1 (LPIN1, Q14693)

## Metabolites
Anteisopentacosanoyl-CoA; Coenzyme A; DG(i-24:0/i-13:0/0:0); Dihydroxyacetone phosphate; Glycerol 3-phosphate; Hydrogen Ion; Isotetracosanoyl-CoA; Isotridecanoyl-CoA; LPA(i-24:0/0:0); NAD; NADH; PA(i-24:0/i-13:0); Phosphate; TG(i-24:0/i-13:0/a-25:0); Water

## References
PMID 18238778, PMID 21873652, PMID 16214399, PMID 8944226, PMID 24549054, PMID 7772607, PMID 14702039, PMID 17974005